# Nicotinate and nicotinamide metabolism - Xanthomonas citri pv. fuscans
KEGG pathway xfu00760
Organism: Xanthomonas citri pv. fuscans (Prokaryotes > Bacteria > other Gammaproteobacteria > Xanthomonas)
Genes are placed on KEGG's reference pathway by orthology. The organism may not use every step.
Class: Metabolism > Metabolism of cofactors and vitamins

[NAD biosynthesis, aspartate => quinolinate => NAD (module M00115, partly present)]
1. L-Aspartate => Iminoaspartate. Reaction R00481 or R07410 or R07407. No gene is listed for this step.
2. Iminoaspartate => Quinolinate. Reaction R04292. No gene is listed for this step.
3. Quinolinate => Nicotinate D-ribonucleotide. Nicotinate D-ribonucleotide + Diphosphate + CO2 <=> Quinolinate + 5-Phospho-alpha-D-ribose 1-diphosphate (R03348, EC 2.4.2.19). Catalysed by nicotinate-nucleotide pyrophosphorylase (carboxylating): nadC (XFF4834R_chr26770).
4. Nicotinate D-ribonucleotide <=> Deamino-NAD+. ATP + Nicotinate D-ribonucleotide <=> Diphosphate + Deamino-NAD+ (R03005, EC 2.7.7.1, 2.7.7.18). Catalysed by nicotinate-nucleotide adenylyltransferase: nadD (XFF4834R_chr18540); bifunctional NMN adenylyltransferase/nudix hydrolase: XFF4834R_chr06820.
5. Deamino-NAD+ => NAD+. ATP + Deamino-NAD+ + L-Glutamine + H2O <=> AMP + Diphosphate + NAD+ + L-Glutamate (R00257, EC 6.3.5.1). Catalysed by NAD+ synthase (glutamine-hydrolysing): nadE (XFF4834R_chr14070).

[Further reactions]
- Succinate semialdehyde => Succinate. Succinate semialdehyde + NAD+ + H2O <=> Succinate + NADH + H+ (R00713, EC 1.2.1.16). Catalysed by succinate-semialdehyde dehydrogenase / glutarate-semialdehyde dehydrogenase: XFF4834R_chr24530.
- Succinate semialdehyde => Succinate. Succinate semialdehyde + NADP+ + H2O <=> Succinate + NADPH + H+ (R00714, EC 1.2.1.16, 1.2.1.79). Catalysed by succinate-semialdehyde dehydrogenase / glutarate-semialdehyde dehydrogenase: XFF4834R_chr24530.
- Nicotinate D-ribonucleotide <=> Nicotinate. Nicotinate D-ribonucleotide + Diphosphate + ADP + Orthophosphate <=> Nicotinate + 5-Phospho-alpha-D-ribose 1-diphosphate + ATP + H2O + H+ (R01724, EC 6.3.4.21). Catalysed by nicotinate phosphoribosyltransferase: pncB (XFF4834R_chr34160).
- Nicotinate D-ribonucleotide => Nicotinate D-ribonucleoside. Nicotinate D-ribonucleotide + H2O <=> Nicotinate D-ribonucleoside + Orthophosphate (R03346, EC 3.1.3.5). Catalysed by 5'-nucleotidase: XFF4834R_chr29170; 5'/3'-nucleotidase: surE (XFF4834R_chr27860).
- Deamino-NAD+ => Nicotinate D-ribonucleotide. Deamino-NAD+ + H2O <=> AMP + Nicotinate D-ribonucleotide (R03004, EC 3.6.1.22, 3.6.1.9). Catalysed by NAD+ diphosphatase: XFF4834R_chr04990; nucleoside triphosphate diphosphatase: mazG (XFF4834R_chr15690).
- NAD+ => Nicotinamide D-ribonucleotide. NAD+ + H2O <=> AMP + Nicotinamide D-ribonucleotide (R00103, EC 3.6.1.22, 3.6.1.9). Catalysed by NAD+ diphosphatase: XFF4834R_chr04990; nucleoside triphosphate diphosphatase: mazG.
- Nicotinamide D-ribonucleotide <=> NAD+. ATP + Nicotinamide D-ribonucleotide <=> Diphosphate + NAD+ (R00137, EC 2.7.7.1, 2.7.7.18). Catalysed by nicotinate-nucleotide adenylyltransferase: nadD; bifunctional NMN adenylyltransferase/nudix hydrolase: XFF4834R_chr06820.
- NAD+ => NADP+. ATP + NAD+ <=> ADP + NADP+ (R00104, EC 2.7.1.23). Catalysed by NAD+ kinase: XFF4834R_chr29180.
- NAD+ <=> NADP+. NADPH + NAD+ + H+ <=> NADP+ + NADH + H+ (R13176, EC 7.1.1.1). Catalysed by proton-translocating NAD(P)+ transhydrogenase subunit alpha: pntA (XFF4834R_chr09260), XFF4834R_chr09300; proton-translocating NAD(P)+ transhydrogenase subunit beta: pntB (XFF4834R_chr09310).
- Nicotinamide D-ribonucleotide <=> Nicotinamide. Nicotinamide D-ribonucleotide + Diphosphate <=> Nicotinamide + 5-Phospho-alpha-D-ribose 1-diphosphate (R01271, EC 2.4.2.12). Catalysed by nicotinamide phosphoribosyltransferase: XFF4834R_chr06830.
- Nicotinamide D-ribonucleotide => Nicotinate D-ribonucleotide. Nicotinamide D-ribonucleotide + H2O <=> Nicotinate D-ribonucleotide + Ammonia (R02322, EC 3.5.1.42). Catalysed by nicotinamide-nucleotide amidase: XFF4834R_chr27740.
- Nicotinamide D-ribonucleotide => Nicotinamide-beta-riboside. Nicotinamide D-ribonucleotide + H2O <=> Nicotinamide-beta-riboside + Orthophosphate (R02323, EC 3.1.3.5). Catalysed by 5'-nucleotidase: XFF4834R_chr29170; 5'/3'-nucleotidase: surE.
